Fructose and mannose metabolism in an organism or community that the file does not name
Subsystem of Desulfovibrio_8 (cgj-tang/MAMBO_MCMC_run), a genome-scale metabolic model of an organism or community that the file does not name. It holds 4 reactions and 4 genes.
The model file names no subsystems; reactions are grouped by the subsystem or pathway that their identifiers have in BiGG, VMH, KEGG or MetaCyc, so a group may be only a fragment of its pathway.

1. GDP-L-fucose:NADP+ 4-oxidoreductase (3,5-epimerizing) (rxn03962_c0), EC 1.1.1.271
   NADP + GDP-L-fucose ⇌ NADPH + H+ + GDP-4-dehydro-D-rhamnose  (cytosol_0)
   Genes: kb|g.3574.peg.2589

2. GTP:alpha-D-mannose-1-phosphate guanylyltransferase (rxn00641_c0), EC 2.7.7.13
   GTP + D-Mannose1-phosphate ⇌ PPi + GDP-mannose  (cytosol_0)
   Genes: kb|g.3574.peg.2068

3. GDPmannose 4,6-hydro-lyase (rxn00642_c0), EC 4.2.1.47
   GDP-mannose → H2O + GDP-4-dehydro-D-rhamnose  (cytosol_0)
   Genes: kb|g.3574.peg.2534

4. D-Fructose 1-phosphate D-glyceraldehyde-3-phosphate-lyase (rxn01870_c0), EC 4.1.2.13
   D-fructose-1-phosphate ⇌ Glycerone-phosphate + D-Glyceraldehyde  (cytosol_0)
   Genes: kb|g.3574.peg.612

Genes: kb|g.3574.peg.2589, kb|g.3574.peg.2068, kb|g.3574.peg.612, kb|g.3574.peg.2534